One subsystem of The Consensus Genome-Scale Metabolic Model of Yeast (hongzhonglu/digital_cell_course), a genome-scale metabolic model of Saccharomyces cerevisiae S288C: 15 reactions and 12 genes.

- H2O + indol-3-ylacetaldehyde + NAD -> 2 H+ + indole-3-acetate + NADH in the mitochondrion. aldehyde dehydrogenase (indole-3-acetaldehyde, NAD) (EC 1.2.1.5), encoded by ALD4.
- H2O + indol-3-ylacetaldehyde + NADP(+) -> 2 H+ + indole-3-acetate + NADPH in the mitochondrion. aldehyde dehydrogenase (indole-3-acetaldehyde, NADP) (EC 1.2.1.5), encoded by ALD5 or ALD4. PMID 9675847.
- H+ + indole-3-pyruvate -> CO2 + indol-3-ylacetaldehyde in the cytoplasm. indole-3-pyruvate decarboxylase (EC 4.1.1.-, 4.1.1.1, 4.1.1.43, 4.1.1.74), encoded by PDC6 or PDC1 or PDC5. PMID 12902239.
- H2O + indol-3-ylacetaldehyde + NADP(+) -> 2 H+ + indole-3-acetate + NADPH in the cytoplasm. aldehyde dehydrogenase (indole-3-acetaldehyde, NADP) (EC 1.2.1.4), encoded by ALD6.
- L-tryptophan + oxygen -> N-formyl-L-kynurenine in the cytoplasm. L-tryptophan:oxygen 2,3-oxidoreductase (decyclizing) (EC 1.13.11.52), encoded by BNA2. PMID 12062417.
- H2O + N-formyl-L-kynurenine -> formate + H+ + L-kynurenine in the cytoplasm. N-formyl-L-kynurenine amidohydrolase (EC 3.5.1.9), encoded by BNA7. PMID 18205391.
- H2O + L-kynurenine -> anthranilate + H+ + L-alanine in the cytoplasm. kynureninase (EC 3.7.1.3), encoded by BNA5. PMID 12062417.
- L-kynurenine + pyruvate <-> H2O + L-alanine + kynurenic acid in the cytoplasm. kynurenine aminotransferase (EC 2.6.1.7), encoded by BNA3. PMID 18205391. MetaNetX ID curated (PR #220) | alternative MetaNetX ID MNXR99596 (PR #220) | model.S(610,847) curated (PR #222)
- 2 H+ + NADPH + kynurenic acid -> H2O + NADP(+) + quinaldic acid in the cytoplasm. spontaneous kynurenic acid to quinaldic acid, no gene assigned. PMID 18205391. MetaNetX ID curated (PR #220) | KEGG ID curated (PR #220) | model.S(951,848) curated (PR #222) | model.S(955,848) curated (PR #222) | model.S(610,848) curated (PR #222) | model.S(601,848) curated (PR #222)
- H+ + L-kynurenine + NADPH + oxygen -> 3-hydroxy-L-kynurenine + H2O + NADP(+) in the cytoplasm. kynurenine 3-monooxygenase (EC 1.14.13.9), encoded by BNA4. PMID 12062417.
- 3-hydroxy-L-kynurenine + H2O -> 3-hydroxyanthranilate + H+ + L-alanine in the cytoplasm. 3-hydroxy-L-kynurenine hydrolase (EC 3.7.1.3), encoded by BNA5. model.S(601,40) curated (PR #222)
- 3-hydroxyanthranilate + oxygen -> 2-amino-3-carboxymuconate-6-semialdehyde in the cytoplasm. 3-hydroxyanthranilate 3,4-dioxygenase (EC 1.13.11.6), encoded by BNA1. PMID 9539135. KEGG ID curated (PR #220) | model.S(601,42) curated (PR #222)
- 2-amino-3-carboxymuconate-6-semialdehyde -> H+ + H2O + quinolinate in the cytoplasm. spontaneous 2-amino-3-carboxymuconate-6-semialdehyde to quinolinate, no gene assigned. PMID 18205391. model.S(601,849) curated (PR #222)
- 2-oxoglutarate + 3-hydroxy-L-kynurenine -> H2O + L-glutamate + xanthurenate in the cytoplasm. 3-hydroxykynurenine aminotransferase (2-oxoglutarate) (EC 2.6.1.7), encoded by BNA3. New rxns from databases curation (PR #304)
- 2-oxoglutarate + L-kynurenine -> L-glutamate + 4-(2-aminophenyl)-2,4-dioxobutanoate in the cytoplasm. kynurenine aminotransferase (2-oxoglutarate) (EC 2.6.1.7), encoded by BNA3. New rxns from databases curation (PR #304)

Genes: BNA5, BNA1, ALD4, ALD6, ALD5, PDC6, PDC1, PDC5, BNA4, BNA2, BNA7, BNA3

Subsystem: Tryptophan metabolism